S-methyl-5-thio-alpha-D-ribose 1-phosphate degradation I in an organism or community that the file does not name
Subsystem of PJ (cumbof/muODE), a genome-scale metabolic model of an organism or community that the file does not name. It holds 5 reactions and 2 genes.

1. 2-Oxoglutaramate amidohydrolase (rxn00200_c0), EC 3.5.1.3, 3.5.1.111
   H2O + 2-Oxoglutaramate -> 2-Oxoglutarate + NH3  (cytosol)
   Genes: CP102285_1_389

2. 2-Oxosuccinamate amidohydrolase (rxn00254_c0), EC 3.5.1.3, 3.5.1.111
   H2O + 2-Oxosuccinamate -> NH3 + Oxaloacetate  (cytosol)
   Genes: CP102285_1_389

3. 5-Methylthio-5-deoxy-D-ribose-1-phosphate ketol-isomerase (rxn03057_c0), EC 5.3.1.23
   methylthioribose-1-phosphate <-> methylthioribulose-1-phosphate  (cytosol)
   Genes: CP102285_1_3858

4. Monoamide of a dicarboxylic acid amidohydrolase (rxn06489_c0), EC 3.5.1.3, 3.5.1.111
   H2O + Monoamide of a dicarboxylic acid <-> NH3 + Dicarboxylate  (cytosol)
   Genes: CP102285_1_389

5. S-methyl-5-thioribose-1-phosphate isomerase (rxn39251_c0), EC 5.3.1.23
   5-Deoxyribose-1-phosphate <-> 5-deoxy-D-ribulose-1-phosphate-c0  (cytosol)
   Genes: CP102285_1_3858